EMBL GEMs Helicobacter hepaticus ATCC 51449: Reactions with no subsystem
Organism: Helicobacter hepaticus ATCC 51449
11 reactions and 4 genes.

1. Arsenate reductase (thioredoxin), EC 1.20.4.4
   Arsenate + Reduced thioredoxin -> Arsenite + H2O + Oxidized thioredoxin  (cytosol)

2. 3 hydroxyacyl CoA dehydratase  3 hydroxydodecanoyl CoA
   (S)-3-Hydroxydodecanoyl-CoA <-> H2O + Trans Dodec 2 enoyl CoA  (cytosol)

3. 2-hydroxyhepta-2,4-diene-1,7-dioate isomerase
   2-Hydroxyhepta-2-4-dienedioate <-> 2-Oxohept-3-ene-1,7-dioate  (cytosol)

4. IMP cyclohydrolase, EC 3.5.4.10
   5-Formamido-1-(5-phospho-D-ribosyl)imidazole-4-carboxamide -> H2O + IMP  (cytosol)
   Genes: WP_011115325.1

5. KDOCT, EC 2.7.7.38
   CTP + 3-Deoxy-D-manno-2-octulosonate -> CMP-3-deoxy-D-manno-octulosonate + Diphosphate  (cytosol)
   Genes: WP_011115011.1

6. Phosphoglycerate kinase
   3-Phospho-D-glyceroyl phosphate + ADP <-> 3-Phospho-D-glycerate + ATP  (cytosol)

7. Pyruvate synthase
   CoA + Pyruvate + Ferredoxin (oxidized form 4:2) <-> Acetyl-CoA + CO2 + H+ + Ferredoxin (reduced form 4:2)  (cytosol)

8. SCYSSL
   2 Reduced glutathione + S-Sulfo-L-cysteine <-> L-Cysteine + Oxidized glutathione + H+ + Sulfite  (cytosol)

9. Cysteine lyase (nadph)
   L-Cysteine + H+ + NADPH -> L-Alanine + Hydrogen sulfide + NADP+  (cytosol)
   Genes: WP_011116526.1

10. Biomass reaction
   0.000215957 10-Formyltetrahydrofolate + 0.497466 L-Alanine + 0.000215957 S-Adenosyl-L-methionine + 0.286451 L-Arginine + 0.233442 L-Asparagine + 0.233442 L-Aspartate + 52.4155 ATP + 0.00504062 Calcium + 0.00504062 Chloride + 0.000557809 CoA + 9.68419e-05 Co2+ + 0.129292 CTP + 0.000686609 Cu2+ + 0.0886878 L-Cysteine + 0.0253397 DATP + 0.0261638 DCTP + 0.0261638 DGTP + 0.0253397 DTTP + 0.000215957 FAD + 0.00650293 Fe2+ + 0.00756142 Fe3+ + 0.254849 L-Glutamine + 0.254849 L-Glutamate + 0.59329 Glycine + 0.208303 GTP + 47.0666 H2O + 0.0917461 L-Histidine + 0.281354 L-Isoleucine + 0.189029 Potassium + 0.436303 L-Leucine + 0.332324 L-Lysine + 0.148832 L-Methionine + 0.00840103 Magnesium + 0.000215957 5,10-Methylenetetrahydrofolate + 0.000669178 Mn2+ + 9.68419e-05 Menaquinol 8 + 0.00177318 NAD+ + 0.000432883 NADP+ + 0.179414 L-Phenylalanine + 0.214074 L-Proline + 0.000215957 Pyridoxal 5'-phosphate + 0.000215957 Riboflavin + 0.208977 L-Serine + 0.004201 Sulfate + 0.000215957 5,6,7,8-Tetrahydrofolate + 0.000215957 Thiamine diphosphate + 0.245675 L-Threonine + 0.0550478 L-Tryptophan + 0.133541 L-Tyrosine + 0.0968419 Undecaprenyl-diphospho-N-acetylmuramoyl-(N-acetylglucosamine)-L-ala-D-glu-meso-2,6-diaminopimeloyl-D-ala-D-ala + 0.139553 UTP + 0.409798 L-Valine + 0.000330231 Zinc -> 52.2462 ADP + 52.2462 H+ + 52.242 Phosphate + 0.749462 Diphosphate  (cytosol)

11. Succinyldiaminopimelate transaminase, EC 2.6.1.17
   L-Glutamate + N-Succinyl-2-L-amino-6-oxoheptanedioate -> 2-Oxoglutarate + N-Succinyl-LL-2,6-diaminoheptanedioate  (cytosol)
   Genes: WP_011115809.1